No description (dengxiao01/model_contorl), a genome-scale metabolic model of Saccharolobus solfataricus P2: subsystems with one or two reactions
The model file names no subsystems; reactions are grouped by the subsystem or pathway that their identifiers have in BiGG, VMH, KEGG or MetaCyc, so a group may be only a fragment of its pathway.

- H(+) + L-glutamine + ADP + phosphate <=> ATP + NH4(+) + L-glutamate in the generic compartment 1. mnxr100024 (EC 6.3.1.2), encoded by glnA;glnA-1;SSO0366.
Subsystem: Glutamate metabolism;Nitrogen metabolism

- L-glutamine + H2O <=> NH4(+) + L-glutamate in the generic compartment 1. mnxr100030 (EC 1.4.1.13, 1.4.1.14, 1.4.7.1, 2.4.2.14, 3.5.1.2, 3.5.1.38, 4.3.3.6, 6.3.4.2, 6.3.5.2, 6.3.5.4, 6.3.5.5, 6.3.5.7), encoded by hisH;SSO0600;C08_050 or pdxT;SSO0571 or purQ;SSO0628;C08_022.
Subsystem: Glutamate metabolism

- H(+) + 2-oxoglutarate + NH4(+) + NADPH <=> NADP(+) + L-glutamate + H2O in the generic compartment 1. mnxr100086 (EC 1.4.1.13, 1.4.1.3, 1.4.1.4), encoded by gdhA-2;gdhA;SSO1907.
- NADH + H(+) + 2-oxoglutarate + NH4(+) <=> L-glutamate + NAD(+) + H2O in the generic compartment 1. mnxr144972 (EC 1.4.1.14, 1.4.1.2, 1.4.1.3, 1.4.1.4), encoded by gdhA-2;gdhA;SSO1907.
Subsystem: Glutamate metabolism;Nitrogen metabolism;Arginine and proline metabolism

- diphosphate + sn-3-O-(geranylgeranyl)glycerol 1-phosphate <=> sn-glycerol 1-phosphate + (2E,6E,10E)-geranylgeranyl diphosphate in the generic compartment 1. mnxr100116 (EC 2.5.1.41), encoded by SSO_RS01295.
- NADH + H(+) + dihydroxyacetone phosphate <=> sn-glycerol 1-phosphate + NAD(+) in the generic compartment 1. mnxr99843 (EC 1.1.1.261), encoded by egsA;gldA;SSO0760.
Subsystem: Lipid & Cell Wall Metabolism

- O-phospho-L-homoserine + H(+) + ADP <=> L-homoserine + ATP in the generic compartment 1. mnxr100737 (EC 2.7.1.39), encoded by thrB;SSO2367.
Subsystem: Threonine and Lysine Metabolism

- dimethylallyl diphosphate <=> isopentenyl diphosphate in the generic compartment 1. mnxr100796 (EC 5.3.3.2), encoded by fni;SSO0063;C05008;C05_047.
Subsystem: Biosynthesis of steroids

- (2R)-2-phosphoglycerate <=> (2R)-3-phosphoglycerate in the generic compartment 1. mnxr102547 (EC 5.4.2.1, 5.4.2.11, 5.4.2.12), encoded by apgM;SSO0417.
Subsystem: Glycolysis/Gluconeogenesis/Entner-Doudoroff pathway

- 1-(2-carboxyphenylamino)-1-deoxy-D-ribulose 5-phosphate <=> N-(5-phospho-beta-D-ribosyl)anthranilate in the generic compartment 1. mnxr103156 (EC 5.3.1.24), encoded by trpF;SSO0892.
- 3-phosphoshikimate + phosphoenolpyruvate <=> 5-O-(1-carboxyvinyl)-3-phosphoshikimate + phosphate in the generic compartment 1. mnxr103226 (EC 2.5.1.19), encoded by aroA;SSO0309.
Subsystem: Phenylalanine, tyrosine and tryptophan biosynthesis

- (4aS,6R)-4a-hydroxy-L-erythro-5,6,7,8-tetrahydrobiopterin <=> (6R)-L-erythro-6,7-dihydrobiopterin + H2O in the generic compartment 1. mnxr104802 (EC 4.2.1.96), encoded by SSO_RS10685.
Subsystem: Tetrahydrobiopterin

- 2 H(+) + 2-oxoglutarate + NADPH <=> NADP(+) + 2,5-dioxopentanoate + H2O in the generic compartment 1. mnxr106443 (EC 1.2.1.26, 1.2.1.3), encoded by aldhT;SSO3117.
Subsystem: Alternate Carbon, Ascorbate and Aldarate Metabolism

- D-arabinonate <=> 2-dehydro-3-deoxy-D-arabinonate + H2O in the generic compartment 1. mnxr107901 (EC 4.2.1.5, 4.2.1.68), encoded by araD;SSO3124.
Subsystem: superpathway of pentose and pentitol degradation

- S-methyl-5'-thioadenosine + H(+) + norspermine <=> S-adenosyl 3-(methylsulfanyl)propylamine + norspermidine in the generic compartment 1. mnxr114389 (EC 2.5.1.126), encoded by speE;SSO0757.
- S-methyl-5'-thioadenosine + H(+) + norspermidine <=> S-adenosyl 3-(methylsulfanyl)propylamine + propane-1,3-diamine in the generic compartment 1. mnxr108064 (EC 2.5.1.23), encoded by speE;SSO0757.
Subsystem: long-chain polyamine biosynthesis

- (S)-S-adenosyl-L-methionine + 5-amino-1-(5-phospho-beta-D-ribosyl)imidazole <=> 5'-deoxyadenosine + 4-amino-2-methyl-5-(phosphooxymethyl)pyrimidine + 3 H(+) + formate + CO + L-methionine in the generic compartment 1. mnxr108194 (EC 4.1.99.17), encoded by thiC1;thiC-1;SSO1324 or thiC2;thiC-2;SSO1941.
Subsystem: Cofactor biosynthesis: Thiamine (B1)

- di-trans,octa-cis-undecaprenyl diphosphate + H2O <=> H(+) + di-trans,octa-cis-undecaprenyl phosphate + phosphate in the generic compartment 1. mnxr109723 (EC 3.6.1.27), encoded by uppP;bacA;upk;SSO1860.
Subsystem: Peptidoglycan biosynthesis

- 2 diphosphate + all-trans-hexaprenyl diphosphate <=> (2E,6E,10E)-geranylgeranyl diphosphate + 2 isopentenyl diphosphate in the generic compartment 1. mnxr112683 (EC 2.5.1.82), encoded by gdS-2;SSO2345.
Subsystem: Terpenoid backbone biosynthesis

- oxaloacetate + phosphate <=> hydrogencarbonate + phosphoenolpyruvate in the generic compartment 1. mnxr116110 (EC 4.1.1.31), encoded by ppcA;SSO2256.
Subsystem: Pyruvate metabolism/TCA Reactions

- (8S)-3',8-cyclo-7,8-dihydroguanosine 5'-triphosphate <=> cyclic pyranopterin phosphate + diphosphate in the generic compartment 1. mnxr121181 (EC 4.6.1.17), encoded by moaC;SSO0770;C40_006.
Subsystem: molybdenum cofactor biosynthesis

- diphosphate + H2O <=> H(+) + 2 phosphate in the generic compartment 1. mnxr145285 (EC 3.1.3.1, 3.1.3.2, 3.6.1.1, 3.6.2.1), encoded by ppa;SSO2390.
Subsystem: Oxidative Phosphorylation

- (1S,2R)-1-C-(indol-3-yl)glycerol 3-phosphate + L-serine <=> D-glyceraldehyde 3-phosphate + L-tryptophan + H2O in the generic compartment 1. mnxr146414 (EC 4.2.1.20), encoded by trpA;SSO0889 or trpB1;trpB;SSO0888 or trpB2;SSO1145.
Subsystem: Glycine, serine and threonine metabolism

- 2-dehydro-3-deoxy-D-arabinonate <=> 2,5-dioxopentanoate + H2O in the generic compartment 1. mnxr147604 (EC 4.2.1.-, 4.2.1.141, 4.2.1.43), encoded by kdaD;SSO3118.
Subsystem: Ascorbate and aldarate metabolism

- CMP + H(+) + saturated 1-archaetidyl-1D-myo-inositol 3-phosphate <=> 1D-myo-inositol 3-phosphate + CDP-2,3-bis-O-(phytanyl)-sn-glycerol in the generic compartment 1. mnxr150853 (EC 2.7.8.39), encoded by pgsA;SSO0556.
Subsystem: archaetidylinositol biosynthesis

- NADH + 2 H(+) + (2R)-3-phosphoglycerate <=> D-glyceraldehyde 3-phosphate + NAD(+) + H2O in the generic compartment 1. mnxr150931 (EC 1.2.1.3, 1.2.1.9, 1.2.1.90), encoded by gapN-3;SSO3194.
Subsystem: Entner-Doudoroff pathway III (semi-phosphorylative)

- adenosylcob(III)inamide-GDP + alpha-ribazole 5'-phosphate <=> GMP + H(+) + adenosylcob(III)alamin 5'-phosphate in the generic compartment 1. mnxr151023 (EC 2.7.8.26), encoded by cobS;SSO3234.
Subsystem: superpathway of adenosylcobalamin salvage from cobinamide I

- pyridoxal 5'-phosphate + H(+) + L-glutamate + phosphate + 3 H2O <=> L-glutamine + aldehydo-D-ribose 5-phosphate + D-glyceraldehyde 3-phosphate in the generic compartment 1. mnxr151980 (EC 4.3.3.6), encoded by pdxS;SSO0570;C21_029 or pdxT;SSO0571.
Subsystem: pyridoxal 5'-phosphate biosynthesis II

- H(+) + ADP + phosphate <=> ATP + H2O in the generic compartment 1. mnxr153054 (EC 2.3.1.193, 2.7.1.1, 2.7.1.2, 2.7.11.24, 3.1.3.1, 3.1.3.2, 3.1.3.29, 3.4.21.53, 3.6.1.-, 3.6.1.15, 3.6.1.3, 3.6.1.5, 3.6.1.8, 3.6.2.1, 3.6.3.1, 3.6.3.10, 3.6.3.11, 3.6.3.12, 3.6.3.14, 3.6.3.15, 3.6.3.16, 3.6.3.17, 3.6.3.18, 3.6.3.19, 3.6.3.2, 3.6.3.20, 3.6.3.21, 3.6.3.22, 3.6.3.23, 3.6.3.24, 3.6.3.25, 3.6.3.26, 3.6.3.27, 3.6.3.28, 3.6.3.29, 3.6.3.3, 3.6.3.30, 3.6.3.31, 3.6.3.32, 3.6.3.33, 3.6.3.34, 3.6.3.35, 3.6.3.36, 3.6.3.37, 3.6.3.38, 3.6.3.39, 3.6.3.4, 3.6.3.40, 3.6.3.41, 3.6.3.42, 3.6.3.43, 3.6.3.44, 3.6.3.46, 3.6.3.47, 3.6.3.48, 3.6.3.49, 3.6.3.5, 3.6.3.50, 3.6.3.51, 3.6.3.52, 3.6.3.53, 3.6.3.54, 3.6.3.55, 3.6.3.6, 3.6.3.7, 3.6.3.8, 3.6.3.9, 3.6.4.1, 3.6.4.10, 3.6.4.11, 3.6.4.12, 3.6.4.13, 3.6.4.2, 3.6.4.3, 3.6.4.4, 3.6.4.5, 3.6.4.6, 3.6.4.7, 3.6.4.8, 3.6.4.9, 5.6.1.1, 5.6.1.7, 5.6.1.8, 7.1.2.1, 7.1.2.2, 7.6.2.1, 7.6.2.2), encoded by hel308;SSO2462 or herA;SSO2251 or MCM;SSO0774 or rgy1;SSO0420 or rgy2;SSO0963.
Subsystem: Biomass and maintenance functions

- pyruvate + D-glyceraldehyde 3-phosphate <=> 2-dehydro-3-deoxy-6-phospho-D-galactonate in the generic compartment 1. mnxr153319 (EC 4.1.2.21, 4.1.2.55), encoded by eda;SSO3197.
Subsystem: Galactose metabolism

- (2E,6E)-farnesyl diphosphate + isopentenyl diphosphate <=> diphosphate + (2E,6E,10E)-geranylgeranyl diphosphate in the generic compartment 1. mnxr153608 (EC 2.5.1.29), encoded by gds;gds-1;SSO0061;C05010;C05_049.
Subsystem: Cholesterol metabolism

- alpha-D-glucosamine 6-phosphate <=> D-galactosamine 6-phosphate in the generic compartment 1. mnxr165973 (EC 5.1.3.42), encoded by SSO_RS11130.
Subsystem: UDP-N-acetyl-D-galactosamine biosynthesis III

- hydrogen sulfide + glycine + NAD(+) <=> H(+) + nicotinamide + ADP-5-ethyl-4-methylthiazole-2-carboxylate + 3 H2O in the generic compartment 1. mnxr170559 (EC 2.4.2.59), encoded by thi4;SSO0436.
Subsystem: thiazole component of thiamine diphosphate biosynthesis IV

- (2S)-2-acetolactate + H(+) + NADPH <=> NADP(+) + (2R)-2,3-dihydroxy-3-methylbutanoate in the generic compartment 1. mnxr173045 (EC 1.1.1.383, 1.1.1.86), encoded by ilvC2;ilvC-2;SSO1322 or ilvC3;ilvC-3;SSO1942 or ilvC;ilvC-1;ilvC1;SSO0576.
Subsystem: Pantothenate and CoA biosynthesis

- acetyl-CoA + 2-oxoglutarate + H2O <=> (2R)-homocitrate + H(+) + CoA in the generic compartment 1. mnxr188216 (EC 2.3.3.14, 4.1.3.21), encoded by lysS.
Subsystem: Lysine biosynthesis

- (S)-S-adenosyl-L-methionine + diphosphate + phosphate <=> ATP + L-methionine + H2O in the generic compartment 1. mnxr188373 (EC 2.5.1.6), encoded by mat;SSO0199.
- S-adenosyl-L-homocysteine + H2O <=> adenosine + L-homocysteine in the generic compartment 1. mnxr190611 (EC 3.3.1.1), encoded by ahcY;SSO0755.
Subsystem: Methionine Metabolism

- (6R)-5,10-methylene-5,6,7,8-tetrahydrofolate + H(+) + dUMP + NADPH <=> (6S)-5,6,7,8-tetrahydrofolate + dTMP + NADP(+) in the generic compartment 1. mnxr188918 (EC 1.5.1.3, 2.1.1.148, 2.1.1.45), encoded by thyX;SSO0321.
Subsystem: Pyrimidine metabolism

- ITP + H2O <=> IDP + H(+) + phosphate in the generic compartment 1. mnxr189684 (EC 3.6.1.-, 3.6.1.15, 3.6.1.3, 3.6.1.5, 3.6.1.73), encoded by SSO_RS10895.
Subsystem: Purine catabolism

- 5-amino-1-(5-phospho-beta-D-ribosyl)imidazole-4-carboxamide + formate + ATP <=> 5-formamido-1-(5-phospho-D-ribosyl)imidazole-4-carboxamide + ADP + phosphate in the generic compartment 1. mnxr190628 (EC 6.3.4.-, 6.3.4.23), encoded by purP;SSO0239.
- (2S)-2-[5-amino-1-(5-phospho-beta-D-ribosyl)imidazole-4-carboxamido]succinate + 2 H(+) + ADP + phosphate <=> L-aspartate + ATP + 5-amino-1-(5-phospho-D-ribosyl)imidazole-4-carboxylate in the generic compartment 1. mnxr192576 (EC 6.3.2.6), encoded by purC;SSO0626;C08_023.
Subsystem: Purine metabolism

- S-methyl-5'-thioadenosine + spermidine + H(+) <=> S-adenosyl 3-(methylsulfanyl)propylamine + putrescine in the generic compartment 1. mnxr190686 (EC 2.5.1.16), encoded by speE;SSO0757.
Subsystem: Methionine metabolism;Urea cycle and metabolism of amino groups

- 2 superoxide + 2 H(+) <=> H2O2 + O2 in the generic compartment 1. mnxr191196 (EC 1.15.1.1), encoded by sod;SSO0316.
Subsystem: ROS Detoxification

- NADH + H(+) + D-glucono-1,5-lactone <=> D-glucose + NAD(+) in the generic compartment 1. mnxr192061 (EC 1.1.1.118, 1.1.1.121, 1.1.1.359, 1.1.1.370, 1.1.1.47), encoded by gdh1;dhg-1;SSO3003 or gdh2;dhg-2;SSO3042 or gdh3;dhg-3;SSO3204.
Subsystem: Carbohydrates and related molecules

- L-aspartate + 2-oxoglutarate <=> oxaloacetate + L-glutamate in the generic compartment 1. mnxr192556 (EC 2.6.1.1, 2.6.1.19, 2.6.1.42, 2.6.1.5, 2.6.1.57), encoded by aspC;SSO0897.
Subsystem: Alanine and aspartate metabolism;Glycine, serine and threonine metabolism

- diphosphate + NAD(+) <=> H(+) + beta-nicotinamide D-ribonucleotide + ATP in the generic compartment 1. mnxr95841 (EC 2.7.7.1, 2.7.7.18), encoded by SSO_RS01260.
Subsystem: Nicotinate and nicotinamide metabolism

- NADH + H(+) + orotate <=> (S)-dihydroorotate + NAD(+) in the generic compartment 1. mnxr97424 (EC 1.3.1.14, 1.3.3.2), encoded by pyrD;SSO0610;C08_040.
Subsystem: Nucleotide Metabolism